Biosynthesis of cofactors - Caulobacter sp. FWC26 (part 2 of 2)
KEGG pathway cauf01240
Organism: Caulobacter sp. FWC26 (Prokaryotes > Bacteria > Alphaproteobacteria > Caulobacter)
The steps and any description are KEGG's general ones. This genome's genes are matched to them by orthology.
Only part of this genome's gene assignments is listed here.

Ubiquinone biosynthesis, O2-independent, prokaryotes, chorismate (+ polyprenyl-PP) => ubiquinol (module M00989, partly present)
(4) 2-Polyprenylphenol => 2-Polyprenyl-6-hydroxyphenol. 2-Polyprenylphenol + Prephenate + Acceptor <=> 2-Polyprenyl-6-hydroxyphenol + Phenylpyruvate + CO2 + Reduced acceptor (R13439, EC 1.97.1.15). Catalysed by 2-(all-trans-polyprenyl)phenol 6-hydroxylase (prephenate) UbiU: CSW63_03870; 2-(all-trans-polyprenyl)phenol 6-hydroxylase (prephenate) UbiV: CSW63_03875.
(5) 2-Polyprenyl-6-hydroxyphenol => 2-Polyprenyl-6-methoxyphenol. 2-Polyprenyl-6-hydroxyphenol + S-Adenosyl-L-methionine <=> 2-Polyprenyl-6-methoxyphenol + S-Adenosyl-L-homocysteine (R08769, EC 2.1.1.222). Catalysed by 2-polyprenyl-6-hydroxyphenyl methylase / 3-demethylubiquinone-9 3-methyltransferase: ubiG (CSW63_18940).
(6) 2-Polyprenyl-6-methoxyphenol => 2-Methoxy-6-all-trans-polyprenyl-1,4-benzoquinol. 2-Polyprenyl-6-methoxyphenol + Prephenate + Acceptor <=> 2-Methoxy-6-all-trans-polyprenyl-1,4-benzoquinol + Phenylpyruvate + CO2 + Reduced acceptor (R13440, EC 1.97.1.15). Catalysed by 2-(all-trans-polyprenyl)phenol 6-hydroxylase (prephenate) UbiU: CSW63_03870; 2-(all-trans-polyprenyl)phenol 6-hydroxylase (prephenate) UbiV: CSW63_03875.
(7) 2-Methoxy-6-all-trans-polyprenyl-1,4-benzoquinol => 5-Methoxy-2-methyl-3-(all-trans-polyprenyl)benzene-1,4-diol. S-Adenosyl-L-methionine + 2-Methoxy-6-all-trans-polyprenyl-1,4-benzoquinol <=> S-Adenosyl-L-homocysteine + 5-Methoxy-2-methyl-3-(all-trans-polyprenyl)benzene-1,4-diol (R09737, EC 2.1.1.201). Catalysed by demethylmenaquinone methyltransferase / 2-methoxy-6-polyprenyl-1,4-benzoquinol methylase: CSW63_22905.
(8) 5-Methoxy-2-methyl-3-(all-trans-polyprenyl)benzene-1,4-diol => 3-Demethylubiquinol. 5-Methoxy-2-methyl-3-(all-trans-polyprenyl)benzene-1,4-diol + Prephenate + Acceptor <=> 3-Demethylubiquinol + Phenylpyruvate + CO2 + Reduced acceptor (R13441, EC 1.97.1.15). Catalysed by 2-(all-trans-polyprenyl)phenol 6-hydroxylase (prephenate) UbiU: CSW63_03870; 2-(all-trans-polyprenyl)phenol 6-hydroxylase (prephenate) UbiV: CSW63_03875.
(9) 3-Demethylubiquinol => Ubiquinol. S-Adenosyl-L-methionine + 3-Demethylubiquinol <=> S-Adenosyl-L-homocysteine + Ubiquinol (R12657, EC 2.1.1.64). Catalysed by 2-polyprenyl-6-hydroxyphenyl methylase / 3-demethylubiquinone-9 3-methyltransferase: ubiG.

De novo pyrimidine biosynthesis, glutamine (+ PRPP) => UMP (module M00051, partly present)
(1) L-Glutamine => Carbamoyl phosphate. 2 ATP + L-Glutamine + HCO3- + H2O <=> 2 ADP + Orthophosphate + L-Glutamate + Carbamoyl phosphate (R00575, EC 6.3.5.5). Catalysed by carbamoyl-phosphate synthase large subunit: CSW63_06940; carbamoyl-phosphate synthase small subunit: CSW63_07215.
(2) Carbamoyl phosphate => N-Carbamoyl-L-aspartate. Carbamoyl phosphate + L-Aspartate <=> Orthophosphate + N-Carbamoyl-L-aspartate (R01397, EC 2.1.3.2). Catalysed by aspartate carbamoyltransferase catalytic subunit: CSW63_08540.
(3) N-Carbamoyl-L-aspartate => (S)-Dihydroorotate. (S)-Dihydroorotate + H2O <=> N-Carbamoyl-L-aspartate (R01993, EC 3.5.2.3). Catalysed by dihydroorotase: CSW63_08535, CSW63_20590.
(4) (S)-Dihydroorotate => Orotate. (S)-Dihydroorotate + Quinone <=> Orotate + Hydroquinone (R01868, EC 1.3.5.2). Catalysed by dihydroorotate dehydrogenase: CSW63_04645.
(5) Orotate + 5-Phospho-alpha-D-ribose 1-diphosphate => Orotidine 5'-phosphate. Orotidine 5'-phosphate + Diphosphate <=> Orotate + 5-Phospho-alpha-D-ribose 1-diphosphate (R01870, EC 2.4.2.10). Catalysed by orotate phosphoribosyltransferase: pyrE (CSW63_10670).
(6) Orotidine 5'-phosphate => UMP. Orotidine 5'-phosphate <=> UMP + CO2 (R00965, EC 4.1.1.23). Catalysed by orotidine-5'-phosphate decarboxylase: CSW63_22060.

Siroheme biosynthesis, glutamyl-tRNA => siroheme (module M00846, partly present)
(1) L-Glutamyl-tRNA(Glu) => (S)-4-Amino-5-oxopentanoate. Reaction R04109.
(2) (S)-4-Amino-5-oxopentanoate => 5-Aminolevulinate. Reaction R02272 (CSW63_05820), as in step 3 of module M00121.
(3) 5-Aminolevulinate => Porphobilinogen. Reaction R00036 (hemB), as in step 4 of module M00121.
(4) Porphobilinogen => Hydroxymethylbilane. Reaction R00084 (CSW63_01945), as in step 5 of module M00121.
(5) Hydroxymethylbilane => Uroporphyrinogen III. Reaction R03165 (CSW63_01950), as in step 6 of module M00121.
(6) Uroporphyrinogen III => Precorrin 2. 2 S-Adenosyl-L-methionine + Uroporphyrinogen III <=> 2 S-Adenosyl-L-homocysteine + Precorrin 2 (R03194, EC 2.1.1.107). Catalysed by uroporphyrin-III C-methyltransferase: cobA (CSW63_04100), cobA (CSW63_08280).
(7) Precorrin 2 => Sirohydrochlorin. Precorrin 2 + NAD+ <=> Sirohydrochlorin + NADH + H+ (R03947, EC 1.3.1.76). Catalysed by precorrin-2 dehydrogenase: CSW63_01730.
(8) Sirohydrochlorin => Siroheme. Reaction R02864.

Pyridoxal phosphate biosynthesis, erythrose-4P => pyridoxal-P (module M00124, partly present)
(1) D-Erythrose 4-phosphate <=> 4-Phospho-D-erythronate. Reaction R01825.
(2) 4-Phospho-D-erythronate <=> 2-Oxo-3-hydroxy-4-phosphobutanoate. Reaction R04210.
(3) 2-Oxo-3-hydroxy-4-phosphobutanoate <=> O-Phospho-4-hydroxy-L-threonine. O-Phospho-4-hydroxy-L-threonine + 2-Oxoglutarate <=> 2-Oxo-3-hydroxy-4-phosphobutanoate + L-Glutamate (R05085, EC 2.6.1.52). Catalysed by phosphoserine aminotransferase: CSW63_19815.
(4) O-Phospho-4-hydroxy-L-threonine => 2-Amino-3-oxo-4-phosphonooxybutyrate. O-Phospho-4-hydroxy-L-threonine + NAD+ <=> 2-Amino-3-oxo-4-phosphonooxybutyrate + NADH + H+ (R05681, EC 1.1.1.262). Catalysed by 4-hydroxythreonine-4-phosphate dehydrogenase: pdxA (CSW63_11820).
(5) 2-Amino-3-oxo-4-phosphonooxybutyrate => 3-Amino-2-oxopropyl phosphate. 2-Amino-3-oxo-4-phosphonooxybutyrate <=> 3-Amino-2-oxopropyl phosphate + CO2 (R07406, EC 1.1.1.262). Catalysed by 4-hydroxythreonine-4-phosphate dehydrogenase: pdxA.
(6) 3-Amino-2-oxopropyl phosphate => Pyridoxine phosphate. 3-Amino-2-oxopropyl phosphate + 1-Deoxy-D-xylulose 5-phosphate <=> Pyridoxine phosphate + Orthophosphate + 2 H2O (R05838, EC 2.6.99.2). Catalysed by pyridoxine 5-phosphate synthase: CSW63_10685.
(7) Pyridoxine phosphate => Pyridoxal phosphate. Pyridoxine phosphate + Oxygen <=> Hydrogen peroxide + Pyridoxal phosphate (R00278, EC 1.4.3.5). Catalysed by pyridoxamine 5'-phosphate oxidase: pdxH (CSW63_18570).

Thiamine biosynthesis, prokaryotes, AIR (+ DXP/glycine) => TMP/TPP (module M00895, partly present)
(1) Sulfur-carrier protein => Adenylyl-[sulfur-carrier protein]. Reaction R07459.
(2) Adenylyl-[sulfur-carrier protein] => Thiocarboxy-[sulfur-carrier protein]. Reaction R07461.
(3) New starting compound: Glycine => Iminoglycine. Glycine + Oxygen <=> Iminoglycine + Hydrogen peroxide (R07463, EC 1.4.3.19). Catalysed by glycine oxidase: CSW63_16660.
(4) 1-Deoxy-D-xylulose 5-phosphate + Iminoglycine + Thiocarboxy-[sulfur-carrier protein] => 2-[(2R,5Z)-2-Carboxy-4-methylthiazol-5(2H)-ylidene]ethyl phosphate. Reaction R10247.
(5) 2-[(2R,5Z)-2-Carboxy-4-methylthiazol-5(2H)-ylidene]ethyl phosphate => 2-(2-Carboxy-4-methylthiazol-5-yl)ethyl phosphate. Reaction R09977.
(6) New starting compound: Aminoimidazole ribotide => 4-Amino-2-methyl-5-(phosphooxymethyl)pyrimidine. Aminoimidazole ribotide + S-Adenosyl-L-methionine <=> 4-Amino-2-methyl-5-(phosphooxymethyl)pyrimidine + 5'-Deoxyadenosine + L-Methionine + Formate + CO (R03472, EC 4.1.99.17). Catalysed by phosphomethylpyrimidine synthase: thiC (CSW63_10250).
(7) 4-Amino-2-methyl-5-(phosphooxymethyl)pyrimidine => 4-Amino-5-hydroxymethyl-2-methylpyrimidine diphosphate. ATP + 4-Amino-2-methyl-5-(phosphooxymethyl)pyrimidine <=> ADP + 4-Amino-5-hydroxymethyl-2-methylpyrimidine diphosphate (R04509, EC 2.7.4.7). Catalysed by hydroxymethylpyrimidine/phosphomethylpyrimidine kinase: thiD (CSW63_19850).
(8) 4-Amino-5-hydroxymethyl-2-methylpyrimidine diphosphate + 2-(2-Carboxy-4-methylthiazol-5-yl)ethyl phosphate => Thiamin monophosphate. 4-Amino-5-hydroxymethyl-2-methylpyrimidine diphosphate + 2-(2-Carboxy-4-methylthiazol-5-yl)ethyl phosphate <=> Thiamin monophosphate + Diphosphate + CO2 (R10712, EC 2.5.1.3). Catalysed by thiamine-phosphate pyrophosphorylase: thiE (CSW63_20055), CSW63_23105.
(9) Thiamin monophosphate => Thiamin diphosphate. ATP + Thiamin monophosphate <=> ADP + Thiamin diphosphate (R00617, EC 2.7.4.16). Catalysed by thiamine-monophosphate kinase: thiL (CSW63_13955).

Ascorbate biosynthesis, animals, glucose-1P => ascorbate (module M00129, partly present)
(1) D-Glucose 1-phosphate => UDP-glucose. UTP + D-Glucose 1-phosphate <=> Diphosphate + UDP-glucose (R00289, EC 2.7.7.9). Catalysed by UTP--glucose-1-phosphate uridylyltransferase: CSW63_22550.
(2) UDP-glucose => UDP-glucuronate. UDP-glucose + H2O + 2 NAD+ <=> UDP-glucuronate + 2 NADH + 2 H+ (R00286, EC 1.1.1.22). Catalysed by UDPglucose 6-dehydrogenase: CSW63_03595.
(3) UDP-glucuronate => beta-D-Glucuronoside. Reaction R01383.
(4) beta-D-Glucuronoside => D-Glucuronate. H2O + beta-D-Glucuronoside <=> D-Glucuronate + Alcohol (R01478, EC 3.2.1.31). Catalysed by beta-glucuronidase: CSW63_17820.
(5) D-Glucuronate => L-Gulonate. Reaction R01481.
(6) L-Gulonate => L-Gulono-1,4-lactone. L-Gulono-1,4-lactone + H2O <=> L-Gulonate (R02933, EC 3.1.1.17). Catalysed by gluconolactonase: CSW63_09420, CSW63_09700.
(7) L-Gulono-1,4-lactone => Ascorbate. Reaction R03184 then R00647 or R10053.

Pantothenate biosynthesis, valine/L-aspartate => pantothenate (module M00119, partly present)
(1) L-Valine <=> 3-Methyl-2-oxobutanoic acid. L-Valine + 2-Oxoglutarate <=> 3-Methyl-2-oxobutanoic acid + L-Glutamate (R01214, EC 2.6.1.42). Catalysed by branched-chain amino acid aminotransferase: CSW63_06680, CSW63_06805.
(2) 3-Methyl-2-oxobutanoic acid => 2-Dehydropantoate. 5,10-Methylenetetrahydrofolate + 3-Methyl-2-oxobutanoic acid + H2O <=> Tetrahydrofolate + 2-Dehydropantoate (R01226, EC 2.1.2.11). Catalysed by 3-methyl-2-oxobutanoate hydroxymethyltransferase: panB (CSW63_11655).
(3) 2-Dehydropantoate => (R)-Pantoate. Reaction R02472.
(4) New starting compound: L-Aspartate => beta-Alanine. L-Aspartate <=> beta-Alanine + CO2 (R00489, EC 4.1.1.11). Catalysed by aspartate 1-decarboxylase: CSW63_16400.
(5) (R)-Pantoate + beta-Alanine => Pantothenate. ATP + (R)-Pantoate + beta-Alanine <=> AMP + Diphosphate + Pantothenate (R02473, EC 6.3.2.1). Catalysed by pantoate--beta-alanine ligase: CSW63_09520.

C1-unit interconversion, prokaryotes (module M00140, partly present)
(1) Tetrahydrofolate => 5,10-Methylenetetrahydrofolate. 5,10-Methylenetetrahydrofolate + Glycine + H2O <=> Tetrahydrofolate + L-Serine (R00945, EC 2.1.2.1). Catalysed by glycine hydroxymethyltransferase: CSW63_13975.
(2) 5,10-Methylenetetrahydrofolate <=> 5,10-Methenyltetrahydrofolate. 5,10-Methylenetetrahydrofolate + NADP+ <=> 5,10-Methenyltetrahydrofolate + NADPH (R01220, EC 1.5.1.5). Catalysed by methylenetetrahydrofolate dehydrogenase (NADP+) / methenyltetrahydrofolate cyclohydrolase: folD (CSW63_09385).
(3) 5,10-Methenyltetrahydrofolate <=> 10-Formyltetrahydrofolate. 5,10-Methenyltetrahydrofolate + H2O <=> 10-Formyltetrahydrofolate + H+ (R01655, EC 3.5.4.9). Catalysed by methylenetetrahydrofolate dehydrogenase (NADP+) / methenyltetrahydrofolate cyclohydrolase: folD.
(4) 10-Formyltetrahydrofolate => Tetrahydrofolate. Reaction R00943.

Further reactions
- Hydrogenobyrinate a,c diamide => Cob(II)yrinate a,c diamide. Hydrogenobyrinate a,c diamide + Cobalt ion + ATP + H2O <=> Cob(II)yrinate a,c diamide + Orthophosphate + ADP + H+ (R05227, EC 6.6.1.2). Catalysed by cobaltochelatase CobS: cobS (CSW63_06345); cobaltochelatase CobT: cobT (CSW63_05350).
- Demethylmenaquinol => Menaquinol. Demethylmenaquinol + S-Adenosyl-L-methionine <=> Menaquinol + S-Adenosyl-L-homocysteine (R09736, EC 2.1.1.163). Catalysed by demethylmenaquinone methyltransferase / 2-methoxy-6-polyprenyl-1,4-benzoquinol methylase: CSW63_22905.
- 5-Methoxy-2-methyl-3-(all-trans-polyprenyl)benzene-1,4-diol => 3-Demethylubiquinol. 5-Methoxy-2-methyl-3-(all-trans-polyprenyl)benzene-1,4-diol + Reduced acceptor + Oxygen <=> 3-Demethylubiquinol + Acceptor + H2O (R12067, EC 1.14.99.60). Catalysed by 3-demethoxyubiquinol 3-hydroxylase: CSW63_15855.
- Cob(II)yrinate a,c diamide => Adenosyl cobyrinate a,c diamide. 2 ATP + 2 Cob(II)yrinate a,c diamide + [Reduced NADPH---hemoprotein reductase] <=> 2 Triphosphate + 2 Adenosyl cobyrinate a,c diamide + [Oxidized NADPH---hemoprotein reductase] (R12184, EC 2.5.1.17). Catalysed by cob(I)alamin adenosyltransferase: CSW63_19670.
- Adenosyl cobyrinate a,c diamide => Adenosyl cobyrinate hexaamide. Adenosyl cobyrinate a,c diamide + 4 L-Glutamine + 4 ATP + 4 H2O <=> Adenosyl cobyrinate hexaamide + 4 L-Glutamate + 4 Orthophosphate + 4 ADP (R05225, EC 6.3.5.10). Catalysed by adenosylcobyric acid synthase: CSW63_12130.
- Dimethylbenzimidazole => N1-(5-Phospho-alpha-D-ribosyl)-5,6-dimethylbenzimidazole. Nicotinate D-ribonucleotide + Dimethylbenzimidazole <=> Nicotinate + N1-(5-Phospho-alpha-D-ribosyl)-5,6-dimethylbenzimidazole + H+ (R04148, EC 2.4.2.21). Catalysed by nicotinate-nucleotide--dimethylbenzimidazole phosphoribosyltransferase: CSW63_14255.
- Coproporphyrin III => Fe-coproporphyrin III. Fe-coproporphyrin III + 2 H+ <=> Coproporphyrin III + Fe2+ (R11329, EC 4.99.1.9). Catalysed by protoporphyrin/coproporphyrin ferrochelatase: hemH.
- L-Tryptophan => L-Formylkynurenine. L-Tryptophan + Oxygen <=> L-Formylkynurenine (R00678, EC 1.13.11.11). Catalysed by tryptophan 2,3-dioxygenase: CSW63_06985.
- Glycine => 5-Aminolevulinate. Succinyl-CoA + Glycine <=> 5-Aminolevulinate + CoA + CO2 (R00830, EC 2.3.1.37). Catalysed by 5-aminolevulinate synthase: hemA (CSW63_13985).
- 3-Aminopropanal => beta-Alanine. 3-Aminopropanal + NAD+ + H2O <=> beta-Alanine + NADH + H+ (R00904, EC 1.2.1.3). Catalysed by aldehyde dehydrogenase (NAD+): CSW63_20420.
- 8-Amino-7-(carboxyamino)nonanoate => Dethiobiotin. 8-Amino-7-(carboxyamino)nonanoate + ATP <=> Dethiobiotin + ADP + Orthophosphate (R12934, EC 6.3.3.3). Catalysed by dethiobiotin synthetase: bioD.
- Chorismate => 4-Amino-4-deoxychorismate. Chorismate + L-Glutamine <=> 4-Amino-4-deoxychorismate + L-Glutamate (R01716, EC 2.6.1.85). Catalysed by para-aminobenzoate synthetase component I: pabB (CSW63_06675).
- Phylloquinone => Phylloquinol. Phylloquinone + NADH + H+ <=> Phylloquinol + NAD+ (R03816, EC 1.6.5.2). Catalysed by NAD(P)H dehydrogenase (quinone): CSW63_19175, CSW63_21925; NAD(P)H dehydrogenase (quinone): CSW63_00615, CSW63_03230.
- Heme => Heme O. Heme + H2O + trans,trans-Farnesyl diphosphate <=> Heme O + Diphosphate (R07411, EC 2.5.1.141). Catalysed by heme o synthase: CSW63_03070.
- Heme O => Heme A. Heme O + H2O + 2 Acceptor <=> Heme A + 2 Reduced acceptor (R07412, EC 1.17.99.9). Catalysed by heme a synthase: CSW63_13885.
- GTP => 7,8-Dihydroneopterin 3'-triphosphate. GTP + H2O <=> 7,8-Dihydroneopterin 3'-triphosphate + Formate (R00424, EC 3.5.4.16). Catalysed by GTP cyclohydrolase IA: folE.
- 7,8-Dihydroneopterin 3'-triphosphate => 6-Pyruvoyltetrahydropterin. 7,8-Dihydroneopterin 3'-triphosphate <=> 6-Pyruvoyltetrahydropterin + Triphosphate (R04286, EC 4.2.3.12). Catalysed by 6-pyruvoyltetrahydropterin/6-carboxytetrahydropterin synthase: CSW63_05750.
- 4-Methyl-5-(2-phosphooxyethyl)thiazole + 4-Amino-5-hydroxymethyl-2-methylpyrimidine diphosphate => Thiamin monophosphate. 4-Amino-5-hydroxymethyl-2-methylpyrimidine diphosphate + 4-Methyl-5-(2-phosphooxyethyl)thiazole <=> Diphosphate + Thiamin monophosphate (R03223, EC 2.5.1.3). Catalysed by thiamine-phosphate pyrophosphorylase: thiE, CSW63_23105.
- Menaquinone => Menaquinol. Menaquinone + H+ + NADH <=> Menaquinol + NAD+ (R02964, EC 1.6.5.2). Catalysed by NAD(P)H dehydrogenase (quinone): CSW63_19175, CSW63_21925; NAD(P)H dehydrogenase (quinone): CSW63_00615, CSW63_03230.
- NAD+ => NADP+. ATP + NAD+ <=> ADP + NADP+ (R00104, EC 2.7.1.23). Catalysed by NAD+ kinase: CSW63_09405.
- Dihydrofolate <=> Folate. Dihydrofolate + NAD+ <=> Folate + NADH + H+ (R02235, EC 1.5.1.3). Catalysed by dihydrofolate reductase: CSW63_09710.
- Folate => Tetrahydrofolate. Tetrahydrofolate + 2 NAD+ <=> Folate + 2 NADH + 2 H+ (R00937, EC 1.5.1.3). Catalysed by dihydrofolate reductase: CSW63_09710.
- Tetrahydrofolate <=> THF-L-glutamate. ATP + Tetrahydrofolate + L-Glutamate <=> ADP + Orthophosphate + THF-L-glutamate (R00942, EC 6.3.2.17). Catalysed by dihydrofolate synthase / folylpolyglutamate synthase: CSW63_02285.
- Folate => Tetrahydrofolate. Tetrahydrofolate + 2 NADP+ <=> Folate + 2 NADPH + 2 H+ (R00940, EC 1.5.1.3). Catalysed by dihydrofolate reductase: CSW63_09710.
- Dihydrofolate <=> Folate. Dihydrofolate + NADP+ <=> Folate + NADPH + H+ (R02236, EC 1.5.1.3). Catalysed by dihydrofolate reductase: CSW63_09710.
- UDP-glucuronate <=> UDP-D-galacturonate (R01385, EC 5.1.3.6). Catalysed by UDP-glucuronate 4-epimerase: CSW63_03600.
- 4-Amino-5-hydroxymethyl-2-methylpyrimidine => 4-Amino-2-methyl-5-(phosphooxymethyl)pyrimidine. ATP + 4-Amino-5-hydroxymethyl-2-methylpyrimidine <=> ADP + 4-Amino-2-methyl-5-(phosphooxymethyl)pyrimidine (R03471, EC 2.7.1.49). Catalysed by hydroxymethylpyrimidine/phosphomethylpyrimidine kinase: thiD.
- Enzyme N6-(dihydrolipoyl)lysine <=> Enzyme N6-(lipoyl)lysine. Enzyme N6-(dihydrolipoyl)lysine + NAD+ <=> Enzyme N6-(lipoyl)lysine + NADH + H+ (R07618, EC 1.8.1.4). Catalysed by dihydrolipoyl dehydrogenase: lpdA (CSW63_00580), lpdA (CSW63_12030), CSW63_20835.
- Pyridoxal <=> Pyridoxal phosphate. ATP + Pyridoxal <=> ADP + Pyridoxal phosphate (R00174, EC 2.7.1.35). Catalysed by pyridoxine kinase: CSW63_21280.
- L-Methionine => S-Adenosyl-L-methionine. Orthophosphate + Diphosphate + S-Adenosyl-L-methionine <=> ATP + L-Methionine + H2O (R00177, EC 2.5.1.6). Catalysed by S-adenosylmethionine synthetase: CSW63_01835.
- Cob(I)alamin => Cobamide coenzyme. ATP + Cob(I)alamin <=> Triphosphate + Cobamide coenzyme (R01492, EC 2.5.1.17). Catalysed by cob(I)alamin adenosyltransferase: CSW63_19670.
- Pyridoxine <=> Pyridoxine phosphate. ATP + Pyridoxine <=> ADP + Pyridoxine phosphate (R01909, EC 2.7.1.35). Catalysed by pyridoxine kinase: CSW63_21280.
- 3-(4-Hydroxyphenyl)pyruvate => Homogentisate. 3-(4-Hydroxyphenyl)pyruvate + Oxygen <=> Homogentisate + CO2 (R02521, EC 1.13.11.27). Catalysed by 4-hydroxyphenylpyruvate dioxygenase: hppD (CSW63_08035).
- L-Cysteine => [Enzyme]-S-sulfanylcysteine. [Enzyme]-cysteine + L-Cysteine <=> [Enzyme]-S-sulfanylcysteine + L-Alanine (R07460, EC 2.8.1.7). Catalysed by cysteine desulfurase: CSW63_12370.
- 7,8-Dihydrobiopterin => Tetrahydrobiopterin. Tetrahydrobiopterin + NADP+ <=> 7,8-Dihydrobiopterin + NADPH + H+ (R11765, EC 1.5.1.3). Catalysed by dihydrofolate reductase: CSW63_09710.
- THF-polyglutamate <=> THF-polyglutamate. ATP + THF-polyglutamate(n) + L-Glutamate <=> ADP + Orthophosphate + THF-polyglutamate(n+1) (R04241, EC 6.3.2.17). Catalysed by dihydrofolate synthase / folylpolyglutamate synthase: CSW63_02285.

Modules complete in this genome
- Tetrahydrofolate biosynthesis, GTP => THF (M00126)
- Adenine ribonucleotide biosynthesis, IMP => ADP,ATP (M00049)
- Pyrimidine ribonucleotide biosynthesis, UMP => UDP/UTP,CDP/CTP (M00052)
- NAD biosynthesis, aspartate => quinolinate => NAD (M00115)
- Glutathione biosynthesis, glutamate => glutathione (M00118)
- Coenzyme A biosynthesis, pantothenate => CoA (M00120)
- Biotin biosynthesis, pimeloyl-ACP/CoA => biotin (M00123)
- Lipoic acid biosynthesis, plants and bacteria, octanoyl-ACP => dihydrolipoyl-E2/H (M00881)
- Molybdenum cofactor biosynthesis, GTP => molybdenum cofactor (M00880)
